A KEGG organism pathway
Organism: Chitinophaga pollutisoli (Prokaryotes > Bacteria > Bacteroidota > Chitinophaga)
The steps and any description are KEGG's general ones. This genome's genes are matched to them by orthology.
Only part of this genome's gene assignments is listed here.

Reactions:
- epsilon-Caprolactone => 6-Hydroxyhexanoic acid. epsilon-Caprolactone + H2O <=> 6-Hydroxyhexanoic acid (R03751, EC 3.1.1.17). Catalysed by gluconolactonase: WJU16_05595, WJU16_06555.

Name of this pathway: Degradation of aromatic compounds - Chitinophaga pollutisoli
KEGG pathway cpol01220
Class: Pathway map
